PWY-8328 in an organism or community that the file does not name
Subsystem of GCA_003479805.1 (dienerlab/2026_strain_course), a genome-scale metabolic model of an organism or community that the file does not name. It holds 3 reactions.

1. Acetate:CoA ligase (AMP-forming) (rxn00175_c0), EC 6.2.1.1
   ATP + CoA + Acetate -> PPi + H+ + AMP + Acetyl-CoA  (cytosol)

2. ATP:acetate adenylyltransferase (rxn00226_c0), EC 6.2.1.1
   ATP + Acetate -> PPi + Acetyl adenylate  (cytosol)

3. acetyl adenylate:CoA acetyltransferase (rxn00176_c0), EC 6.2.1.1
   CoA + Acetyl adenylate -> H+ + AMP + Acetyl-CoA  (cytosol)